One subsystem of SRR9205921.asm1 (Gibbons-Lab/2021_microbiome_course_data), a genome-scale metabolic model of an organism or community that the file does not name: 6 reactions and 6 genes.
The model file names no subsystems; reactions are grouped by the subsystem or pathway that their identifiers have in BiGG, VMH, KEGG or MetaCyc, so a group may be only a fragment of its pathway.

reaction | equation | compartment | EC | gene rule | PMID
CAt6 | Calcium [cytosol] + Sodium [extracellular space] <=> Calcium [extracellular space] + Sodium [cytosol] | several | - | k141_69_96 | -
GALt2_3 | Beta D-Galactose [extracellular space] + H+ [extracellular space] => Beta D-Galactose [cytosol] + H+ [cytosol] | several | - | - | -
NAt6 | H+ [extracellular space] + Sodium [extracellular space] => H+ [cytosol] + Sodium [cytosol] | several | - | k141_27_28 or k141_69_114 | -
D sorbitol transport in via proton symport | H+ [extracellular space] + D-Sorbitol [extracellular space] => H+ [cytosol] + D-Sorbitol [cytosol] | several | - | k141_64_10 | -
Major Facilitator(MFS) TCDB:2.A.18.6.3 | L-Aspartate [extracellular space] + Sodium [extracellular space] => L-Aspartate [cytosol] + Sodium [cytosol] | several | - | k141_76_10 | -
Major Facilitator(MFS) TCDB:2.A.1.14.6 | Sodium [extracellular space] + Phosphate [extracellular space] => Sodium [cytosol] + Phosphate [cytosol] | several | - | k141_75_60 | -

Subsystem: Secondary transporters